Automatically generated from KEGG database (eljungqvist/eciGEL): Biosynthesis of siderophore group nonribosomal peptides
Organism: an organism or community that the file does not name
3 reactions and 3 genes.

- NAD+ + (2S,3S)-2,3-Dihydro-2,3-dihydroxybenzoate + 0.55325 prot_AKU25231.1 => NADH + H+ + 2,3-Dihydroxybenzoate in the cytosol. 2,3-dihydro-2,3-dihydroxybenzoate:NAD+ oxidoreductase (EC 1.3.1.28), encoded by IB49_00340. Included by getKEGGModelForOrganism (using HMMs)
- 6 ATP + 3 L-Serine + 3 2,3-Dihydroxybenzoate + 1.16783 prot_AKU27262.1 => 6 Diphosphate + 6 AMP + 3 H+ + Enterochelin in the cytosol. 2,3-dihydroxybenzoate:L-serine ligase (EC 6.3.2.14), encoded by IB49_13605. Included by getKEGGModelForOrganism (using HMMs)
- 6 ATP + 3 L-Serine + 3 2,3-Dihydroxybenzoate + 1.09767 prot_AKU27985.1 => 6 Diphosphate + 6 AMP + 3 H+ + Enterochelin in the cytosol. 2,3-dihydroxybenzoate:L-serine ligase (EC 6.3.2.14), encoded by IB49_18355. Included by getKEGGModelForOrganism (using HMMs)